SRR9275484.asm1 (Gibbons-Lab/2021_microbiome_course_data), a genome-scale metabolic model of an organism or community that the file does not name: subsystems with one or two reactions
The model file names no subsystems; reactions are grouped by the subsystem or pathway that their identifiers have in BiGG, VMH, KEGG or MetaCyc, so a group may be only a fragment of its pathway.

Alternate Carbon
1. 1,3-propanediol dehydrogenase (13PPDH2_1)
   H+ + L-Lactaldehyde + Nicotinamide adenine dinucleotide phosphate - reduced <-> 1,3-Propanediol + Nicotinamide adenine dinucleotide phosphate  (cytosol)
   Genes: k141_39_86

Pantothenate and CoA biosynthesis
1. 2-dehydropantoate formaldehyde-lyase (3-methyl-2-oxobutanoate-forming) (2DHPFALDL), EC 2.1.2.11, 4.1.2.12
   2-Dehydropantoate <-> 3-Methyl-2-oxobutanoate + Formaldehyde  (cytosol)
   Genes: k141_37_20
2. Pantoate---beta-alanine ligase (PBAL), EC 6.3.2.1
   Beta-Alanine + ATP + (R)-Pantoate -> AMP + H+ + (R)-Pantothenate + Diphosphate  (cytosol)
   Genes: k141_38_17

Ubiquinone and other terpenoid-quinone biosynthesis
1. 2 succinyl 6 hydroxy 2 4 cyclohexadiene 1 carboxylate synthase (2S6HCCi), EC 2.2.1.9, 2.5.1.64, 4.1.1.71, 4.1.3.-, 4.2.99.20
   2-Oxoglutarate + H+ + Isochorismate <-> 2-Succinyl-6-hydroxy-2,4-cyclohexadiene-1-carboxylate + CO2 + Pyruvate  (cytosol)
   Genes: k141_70_159
2. R05611 (OPP)
   All-trans-Heptaprenyl diphosphate + Isopentenyl diphosphate -> All-trans-Octaprenyl diphosphate + Diphosphate  (cytosol)

Benzoate degradation
1. 3-oxoadipyl-CoA thiolase (3OXCOAT), EC 2.3.1.16, 2.3.1.174
   Coenzyme A + 3-Oxoadipyl-CoA -> Acetyl-CoA + Succinyl-CoA  (cytosol)
2. 4 carboxymuconolactone decarboxylase (CMLDC), EC 4.1.1.44
   4-Carboxymuconolactone + H+ -> 5-Oxo-4,5-dihydrofuran-2-acetate + CO2  (cytosol)
   Genes: k141_3_10

Urea cycle and metabolism of amino groups
1. 4-Aminobutyraldehyde:NAD+ oxidoreductase (4ABUTD), EC 1.2.1.3
   4-Aminobutanal + H2O + Nicotinamide adenine dinucleotide phosphate <-> 4-Aminobutanoate + 2 H+ + Nicotinamide adenine dinucleotide phosphate - reduced  (cytosol)
   Genes: k141_45_50

Aromatic Acid Breakdown
1. Aldehyde dehydrogenase  4 hydroxyphenylacetaldehyde  NAD (4HALDD), EC 1.2.1.53
   4-Hydroxyphenylacetaldehyde + H2O + Nicotinamide adenine dinucleotide <-> 4-Hydroxyphenylacetate + 2 H+ + Nicotinamide adenine dinucleotide - reduced  (cytosol)
   Genes: k141_121_31
2. OPET decarboxylase (OPETDC)
   5-Carboxy-2-oxohept-3-enedioate + H+ -> 2-Hydroxyhepta-2-4-dienedioate + CO2  (cytosol)
   Genes: k141_99_21

Cofactor and Prosthetic Group Biosynthesis, Thiamine Metabolism
1. 4 hydroxy benzyl alcohol dehydrogenase (4HBADH)
   4-Hydroxy-benzyl alcohol + Nicotinamide adenine dinucleotide <-> 4-Hydroxybenzaldehyde + H+ + Nicotinamide adenine dinucleotide - reduced  (cytosol)

PHB byosynthesis
1. Acetoacetyl CoA reductase (AACOAR_syn), EC 1.1.1.36
   Acetoacetyl-CoA + H+ + Nicotinamide adenine dinucleotide phosphate - reduced <-> (R)-3-Hydroxybutyryl-CoA + Nicotinamide adenine dinucleotide phosphate  (cytosol)
   Genes: k141_31_31

Pentose and glucuronate interconversions
1. Alpha-N-arabinofuranosidase (ABFA)
   Alpha-L-Arabinan (3 subunits) + 2 H2O -> 3 L-Arabinose  (extracellular space)
   Genes: k141_19_66

Alternate Carbon, Butanediol Metabolism
1. Acetoin dehydrogenase (ACTD2)
   R Acetoin + Coenzyme A + Nicotinamide adenine dinucleotide -> Acetaldehyde + Acetyl-CoA + H+ + Nicotinamide adenine dinucleotide - reduced  (cytosol)
   Genes: k141_73_67

Vitamins & Cofactor Biosynthesis
1. MNXR85327 (ADOCBIAH), EC 3.5.1.90
   Adenosyl cobinamide + H2O <-> Adenosyl-cobyric acid + 1-Aminopropan-2-ol  (cytosol)

aminophosphonate metabolism
1. 2 aminoethylphosphonate pyruvate transaminase (AEPPYRTA), EC 2.6.1.37
   2-Aminoethylphosphonate + Pyruvate -> Phosphonoacetaldehyde + L-Alanine + H+  (cytosol)
   Genes: k141_26_53
2. Phosphonoacetaldehyde hydrolase (PALDH), EC 3.11.1.1
   Phosphonoacetaldehyde + H2O -> Acetaldehyde + Phosphate  (cytosol)
   Genes: k141_26_53 or k141_26_54

Phosphonate and phosphinate metabolism
1. 2 aminoethylphosphonate pyruvate transaminase (AEPTA)
   2-Aminoethylphosphonate + Pyruvate <-> L-Alanine + Phosphonoacetaldehyde + H+  (cytosol)
   Genes: k141_26_53
2. Phosphonoacetaldehyde hydrolase (PALDP)
   H2O + Phosphonoacetaldehyde -> Acetaldehyde + Phosphate  (cytosol)
   Genes: k141_26_54

Coenzymes and prosthetic groups
1. 4 amino 5 hydroxymethyl 2 methylpyrimidine synthetase (AHMMPS_1)
   5-amino-1-(5-phospho-D-ribosyl)imidazole + H2O -> 4-Amino-5-hydroxymethyl-2-methylpyrimidine + Glycolaldehyde + 0.5 O2 + Phosphate  (cytosol)
   Genes: k141_105_25
2. Biotin synthase (BTS_1), EC 2.8.1.6
   Dethiobiotin + 2 Sulfur -> Biotin + Hydrogen sulfide  (cytosol)
   Genes: k141_37_49

Amino acid metabolism: Cysteine and Methionine metabolism
1. O-aceytlhomoserine thiol lyase (AHSERL2_1)
   O Acetyl L homoserine + Hydrogen sulfide -> Acetate + L-Homocysteine + H+  (cytosol)
   Genes: k141_122_95

Purine metabolism (De novo)
1. Phosphoribosylaminoimidazole carboxylase  ATP dependent (AIRC1)
   5-amino-1-(5-phospho-D-ribosyl)imidazole + ATP + CO2 + H2O -> 5-amino-1-(5-phospho-D-ribosyl)imidazole-4-carboxylate + ADP + 2 H+ + Phosphate  (cytosol)
   Genes: k141_64_15
2. Phosphoribosylamine---glycine ligase (PPRGL), EC 6.3.4.13
   ATP + Glycine + 5-Phospho-beta-D-ribosylamine <-> ADP + N1-(5-Phospho-D-ribosyl)glycinamide + H+ + Phosphate  (cytosol)
   Genes: k141_73_82

IMP Biosynthesis
1. Phosphoribosylaminoimidazole carboxylase (AIRCr), EC 4.1.1.21
   5-amino-1-(5-phospho-D-ribosyl)imidazole + CO2 <-> 5-amino-1-(5-phospho-D-ribosyl)imidazole-4-carboxylate + H+  (cytosol)
   Genes: k141_64_15 or (k141_37_43 and k141_64_15)

Glycerolipid metabolism
1. Alcohol dehydrogenase  glycerol  NADP (ALCD19y), EC 1.1.1.2, 1.1.1.21, 1.1.1.372, 1.1.1.72
   D-Glyceraldehyde + H+ + Nicotinamide adenine dinucleotide phosphate - reduced <-> Glycerol + Nicotinamide adenine dinucleotide phosphate  (cytosol)
   Genes: k141_22_69 or k141_73_289
2. D-Glyceraldehyde dehydrogenase (GLYALDDr), EC 1.2.1.3
   D-Glyceraldehyde + H2O + Nicotinamide adenine dinucleotide -> (R)-Glycerate + 2 H+ + Nicotinamide adenine dinucleotide - reduced  (cytosol)
   Genes: k141_45_50

1 2 Propanediol Catabolism
1. Alcohol dehydrogenase Propanal (ALCD3ir), EC 1.1.1.1, 1.1.1.2, 1.1.1.202, 1.1.1.21, 1.1.1.51
   H+ + Nicotinamide adenine dinucleotide - reduced + Propanal <-> Nicotinamide adenine dinucleotide + 1-Propanol  (cytosol)
   Genes: k141_22_69 or k141_69_19

Tryptophan metabolism
1. Aldehyde dehydrogenase (indole-3-acetaldehyde, NAD) (ALDD20x), EC 1.2.1.3
   H2O + Indole 3 acetaldehyde + Nicotinamide adenine dinucleotide -> 2 H+ + Indole 3 acetate + Nicotinamide adenine dinucleotide - reduced  (cytosol)
   Genes: k141_121_31 or k141_45_50
2. Tryptophan transaminase (TRPTA), EC 2.6.1.27
   2-Oxoglutarate + L-Tryptophan <-> L-Glutamate + Indolepyruvate  (cytosol)
   Genes: k141_39_21 or k141_87_21

Sulfur metabolism
1. Aminoacetaldehyde oxidation (ALDD31)
   Aminoacetaldehyde + H2O + Nicotinamide adenine dinucleotide <-> Glycine + 2 H+ + Nicotinamide adenine dinucleotide - reduced  (cytosol)
   Genes: k141_45_50
2. Adenosine 5'-phosphosulfate reductase; (APSR), EC 1.8.4.10
   Adenosine 5'-phosphosulfate + Reduced thioredoxin -> AMP + 2 H+ + Sulfite + Oxidized thioredoxin  (cytosol)
   Genes: k141_10_88 or k141_70_29 or k141_98_35

Lysine degradation
1. ALDH_1
   H2O + (S)-Methylmalonate semialdehyde + Nicotinamide adenine dinucleotide <-> 2 H+ + Methylmalonate + Nicotinamide adenine dinucleotide - reduced  (cytosol)

beta-Alanine metabolism
1. Nalpha-(beta-alanyl)-L-histidine hydrolase IR (NBAHH_ir)
   L-Carnosine + H2O -> Beta-Alanine + L-Histidine  (cytosol)
   Genes: k141_70_32
2. B alanine pyruvate aminotransferase (APATr), EC 2.6.1.18
   Beta-Alanine + Pyruvate <-> L-Alanine + Malonate semialdehyde  (cytosol)
   Genes: k141_37_50

Alanine, aspartate and glutamate metabolism
1. Aspartate 4-decarboxylase (ASP4DC), EC 4.1.1.12
   L-Aspartate + H+ -> L-Alanine + CO2  (cytosol)
   Genes: k141_82_51

Nicotinate and nicotinamide metabolism
1. L-aspartate oxidase (ASPO2), EC 1.4.1.21
   L-Aspartate + Nicotinamide adenine dinucleotide -> 2 H+ + Iminoaspartate + Nicotinamide adenine dinucleotide - reduced  (cytosol)
   Genes: k141_116_64 or k141_73_62
2. L-aspartate oxidase (ASPO2y), EC 1.4.1.21
   L-Aspartate + Nicotinamide adenine dinucleotide phosphate -> 2 H+ + Iminoaspartate + Nicotinamide adenine dinucleotide phosphate - reduced  (cytosol)
   Genes: k141_116_64 or k141_73_62

Cell Envelope Biosynthesis, Cellulose Metabolism
1. Beta glucosidase  periplasmic (BGLApp)
   Cellobiose + H2O -> 2 D-Glucose  (periplasm)
   Genes: k141_39_17

Other function
1. Choline dehydrogenase  FAD dependent (CHOLD2), EC 1.1.99.1
   Choline + Flavin adenine dinucleotide oxidized -> Betaine aldehyde + Flavin adenine dinucleotide reduced  (cytosol)
   Genes: k141_22_69

Aromatic Compounds Degradation, Phenylacetyl CoA Catabolom
1. Cytochrome c reductase  pqq dependent (CYO4pp)
   2 Ferricytochrome c C42H52FeN8O6S2 [cytosol] + Reduced pyrroloquinoline-quinone [periplasm] -> 2 Ferrocytochrome c C42H53FeN8O6S2 [cytosol] + Pyrroloquinoline-quinone [periplasm]
2. PhenylethylalcoholPQQ oxidoreductase (PEAOpp)
   Phenylethyl alcohol + Pyrroloquinoline-quinone + H+ -> Phenylacetaldehyde + Reduced pyrroloquinoline-quinone  (periplasm)
   Genes: k141_31_45

Alternate Carbon and Nitrogen source, D Amino acids Metabolism
1. D Amino acid dehydrogenase  D met (DAAD4)
   Flavin adenine dinucleotide oxidized + H2O + D-Methionine -> 2-keto-4-methylthiobutyrate + Flavin adenine dinucleotide reduced + Ammonium  (cytosol)

Alternate Carbon and Nitrogen source, Ectoine Metabolism
1. DABA aminotransferase (DABAAT2)
   L-2,4-Diaminobutanoate + 2-Oxoglutarate + H+ <-> L-Aspartate 4-semialdehyde + L-Glutamate  (cytosol)

Pyrimidine Biosynthesis
1. Dihydoorotic acid dehydrogenase (DHORD_NAD), EC 1.3.1.14
   Nicotinamide adenine dinucleotide - reduced + Orotate + H+ -> (S)-Dihydroorotate + Nicotinamide adenine dinucleotide  (cytosol)
   Genes: k141_21_78

Alternate Carbon, Ascorbate and Aldarate Metabolism
1. Ketoglutarate semialdehyde dehydrogenase (DOPDH)
   2 5 Dioxopentanoate + H2O + Nicotinamide adenine dinucleotide phosphate <-> 2-Oxoglutarate + 2 H+ + Nicotinamide adenine dinucleotide phosphate - reduced  (cytosol)

Methionine Salvage
1. Enolase-phosphatase E1 (ENOPH), EC 3.1.3.77
   2,3-diketo-5-methylthio-1-phosphopentane + H2O -> 1,2-Dihydroxy-5-(methylthio)pent-1-en-3-one + Phosphate  (cytosol)

Energy Metabolism
1. Menaquinone:FAD oxidoreductase (FADMQOR)
   Flavin adenine dinucleotide reduced + Menaquinone 8 -> Flavin adenine dinucleotide oxidized + Menaquinol 8  (cytosol)
   Genes: k141_77_19 or (k141_77_19 and k141_77_20)

Methane metabolism
1. Formate dehydrogenase (FDH), EC 1.2.1.2
   Formate + Nicotinamide adenine dinucleotide -> CO2 + Nicotinamide adenine dinucleotide - reduced  (cytosol)
   Genes: k141_21_14 or k141_45_50

Oxidoreduction of electron transfer metabolites
1. FNRR3
   Oxidized ferredoxin + Hydrogen -> Reduced ferredoxin + 2 H+  (cytosol)
   Genes: k141_31_4
2. NADH dehydrogenase (ubiquinone-8 & 3.5 protons) (NADH6), EC 1.6.5.3
   4.5 H+ [cytosol] + Nicotinamide adenine dinucleotide - reduced [cytosol] + Ubiquinone-8 [cytosol] -> 3.5 H+ [extracellular space] + Nicotinamide adenine dinucleotide [cytosol] + Ubiquinol-8 [cytosol]
   Genes: k141_31_43

Cholesterol metabolism
1. Farnesyltranstransferase (FRTT), EC 2.5.1.29
   Farnesyl diphosphate + Isopentenyl diphosphate -> Geranylgeranyl diphosphate + Diphosphate  (cytosol)
   Genes: k141_22_30 or k141_73_280 or k141_98_86
2. Hydroxymethylglutaryl CoA synthase (HMGCOAS), EC 2.3.3.10
   Acetoacetyl-CoA + Acetyl-CoA + H2O -> Coenzyme A + H+ + Hydroxymethylglutaryl CoA  (cytosol)

Vitamin B12 and protoheme metabolism
1. GDOCBIK
   Adenosyl cobinamide + GTP <-> Adenosyl cobinamide phosphate + GDP + H+  (cytosol)
   Genes: k141_49_28

Putative Transporters
1. D-glucarate transport via proton symport, reversible (GLCRt2r)
   D-Glucarate [extracellular space] + H+ [extracellular space] -> D-Glucarate [cytosol] + H+ [cytosol]
   Genes: k141_45_45
2. 4-aminobutyrate/glutamate antiport (GLUABUTt7)
   4-Aminobutanoate [cytosol] + L-Glutamate [extracellular space] <-> 4-Aminobutanoate [extracellular space] + L-Glutamate [cytosol]
   Genes: k141_87_57

Glucan Metabolism
1. Glucan hydrolysis by beta-1,4- and beta-1,3 glucosidase (GLS)
   Beta-1,3/1,4-glucan (Barley, n=4, Glc beta1->3,4 Glc) + 3 H2O -> 4 D-Glucose  (cytosol)
   Genes: k141_39_17
2. Glucan hydrolysis by beta-1,4- and beta-1,3 glucosidase (GLS2)
   Beta-1,3/1,4-glucan (Barley, n=6, Glc beta1->3,4 Glc) + 5 H2O -> 6 D-Glucose  (cytosol)
   Genes: k141_39_17

Photorespiration/Glyoxylate Degredation
1. Gylcine dehydrogenase (deamidating) (GLYDHDA)
   Glyoxylate + H+ + Nicotinamide adenine dinucleotide - reduced + Ammonium -> Glycine + H2O + Nicotinamide adenine dinucleotide  (cytosol)
   Genes: k141_62_35

Calvin cycle/Pentose phosphate pathway
1. Glyoxalase I; Ni-dependent (GLYOX_1), EC 4.4.1.5
   (R)-S-Lactoylglutathione <-> Reduced glutathione + Methylglyoxal  (cytosol)

Glutathione metabolism
1. Glutathione peroxidase (GTHPe), EC 1.11.1.9
   2 Reduced glutathione + Hydrogen peroxide -> Oxidized glutathione + 2 H2O  (extracellular space)
   Genes: k141_86_44
2. Glutathione peridoxase (GTHPi), EC 1.11.1.9
   2 Reduced glutathione + Hydrogen peroxide -> Oxidized glutathione + 2 H2O  (cytosol)
   Genes: k141_18_7 or k141_86_44

Phenylacetyl-CoA pathway
1. 3-hydroxyadipyl-CoA dehydrogenase (HADPCOADH)
   (3S)-3-Hydroxyadipyl-CoA -> Hydrogen + 3-Oxoadipyl-CoA  (cytosol)
   Genes: k141_70_158

Nitrite metabolism
1. Hydroxylamine reductase (HAMR), EC 1.7.1.10, 1.7.99.1
   2 H+ + Hydroxylamine + Nicotinamide adenine dinucleotide - reduced <-> H2O + Nicotinamide adenine dinucleotide + Ammonium  (cytosol)
   Genes: k141_26_28
2. NTRARz
   Nitrate + Reduced thioredoxin -> H2O + Nitrite + Oxidized thioredoxin  (cytosol)
   Genes: k141_18_7

Teichoic acid biosynthesis
1. Trans-hexaprenyltranstransferase (HEXTT), EC 2.5.1.-
   All trans Hexaprenyl diphosphate + Isopentenyl diphosphate -> All-trans-Heptaprenyl diphosphate + Diphosphate  (cytosol)
   Genes: k141_22_30

Tyrosine metabolism
1. 2-hydroxyhepta-2,4-diene-1,7-dioate isomerase (HHDDI)
   2-Hydroxyhepta-2-4-dienedioate <-> 2-Oxohept-3-ene-1,7-dioate  (cytosol)
   Genes: k141_99_21
2. 2-oxo-hept-3-ene-1,7-dioate hydratase (OHEDH), EC 4.2.1.-
   2-Oxohept-3-ene-1,7-dioate + H2O -> 2,4-Dihydroxyhept-2-enedioate  (cytosol)

Sulfite metabolism
1. 3-Mercaptopyruvate:Cyanide Sulfurtransferase (HMR_6515)
   Mercaptopyruvate + Sulfite -> Pyruvate + Thiosulfate  (cytosol)

Citrate cycle (TCA cycle)
1. Isocitrate dehydrogenase (NAD) (ICDHx), EC 1.1.1.286, 1.1.1.41
   Isocitrate + Nicotinamide adenine dinucleotide <-> 2-Oxoglutarate + CO2 + Nicotinamide adenine dinucleotide - reduced  (cytosol)
   Genes: k141_98_107

Fatty acid elongation
1. B-ketoacyl synthetase (palmitate, n-C16:0) (KAS8), EC 2.3.1.41, 2.3.1.85
   Acetyl-CoA + 20 H+ + 7 Malonyl CoA + 14 Nicotinamide adenine dinucleotide phosphate - reduced -> 7 CO2 + 8 Coenzyme A + 6 H2O + Hexadecanoate (n-C16:0) + 14 Nicotinamide adenine dinucleotide phosphate  (cytosol)
   Genes: (k141_31_84 and k141_73_129) or (k141_31_31 and k141_73_129 and k141_87_153) or (k141_116_90 and k141_31_31 and k141_31_84 and k141_73_129 and k141_87_153)

Channel-type facilitator
1. Potassium transport out via proton antiport (Kt3r)
   H+ [extracellular space] + Potassium [cytosol] -> H+ [cytosol] + Potassium [extracellular space]
   Genes: k141_45_87
2. Cation Diffusion Facilitator (Cdf) Tcdb:2.A.4.2.3 (r2465_1)
   Zinc [extracellular space] -> Zinc [cytosol]
   Genes: k141_122_86 or k141_18_6 or k141_21_22 or k141_73_90

Laminarine Metabolism
1. Laminaribiase (LMN2)
   H2O + Laminaribiose -> 2 D-Glucose  (cytosol)
   Genes: k141_39_17

Membrane Metabolism
1. MCBTS3
   ATP + (R)-3-Hydroxybutanoate + 2 L-Lysine + 2 Nicotinamide adenine dinucleotide phosphate + 3.5 O2 + Octanoyl-CoA (n-C8:0CoA) + Salicylate + L-Serine -> ADP + Carboxymycobactin T (R=8 carbon, final carbon is carboxyl group) + CO2 + Coenzyme A + 5 H2O + 2 H+ + 2 Nicotinamide adenine dinucleotide phosphate - reduced + Phosphate  (cytosol)
   Genes: k141_87_153

Photosynthesis
1. Mehler reaction (MEHLER), EC 1.6.3.2
   H+ + Nicotinamide adenine dinucleotide phosphate - reduced + 0.5 O2 -> H2O + Nicotinamide adenine dinucleotide phosphate  (cytosol)
   Genes: k141_98_140

Cofactor and Prosthetic Group Biosynthesis, Terpenoid backbone biosynthesis
1. 2-C-methyl-D-erythritol 4-phosphate cytidylyltransferase (MEPCT_1)
   2-C-methyl-D-erythritol 4-phosphate + CTP + H+ -> 4-(cytidine 5'-diphospho)-2-C-methyl-D-erythritol + Diphosphate  (cytosol)
   Genes: k141_112_15

Cell Wall/Membrane/Envelope Metabolism
1. Myo-inositol 1-phosphatase (MI1PP_1)
   H2O + 1D-myo-Inositol 1-phosphate -> Myo-Inositol + Phosphate  (cytosol)
   Genes: k141_21_94
2. UDP-N-acetylglucosamine 1-carboxyvinyltransferase (UAGCVT_1)
   Phosphoenolpyruvate + UDP-N-acetyl-D-glucosamine -> Phosphate + UDP-N-acetyl-3-O-(1-carboxyvinyl)-D-glucosamine  (cytosol)
   Genes: k141_99_32

Inositol Metabolism
1. Methylmalonate-semialdehyde dehydrogenase (malonic semialdehyde) (MMSAD3), EC 1.2.1.18, 1.2.1.27
   Coenzyme A + Malonate semialdehyde + Nicotinamide adenine dinucleotide -> Acetyl-CoA + CO2 + Nicotinamide adenine dinucleotide - reduced  (cytosol)
   Genes: k141_121_31

Cofactor biosynthesis: Folate biosynthesis
1. 5, 10 methylenetetrahydrofolate reductase NADPH (MTHFR3_1), EC 1.5.1.20
   2 H+ + 5,10-Methylenetetrahydrofolate + Nicotinamide adenine dinucleotide phosphate - reduced -> 5-Methyltetrahydrofolate + Nicotinamide adenine dinucleotide phosphate  (cytosol)
   Genes: k141_67_29 or k141_83_24

Respiratory chain
1. NDH 1 (NDH_1)
   3 H+ [cytosol] + Menaquinone 6 [cytosol] + Nicotinamide adenine dinucleotide phosphate - reduced [cytosol] -> 2 H+ [extracellular space] + Menaquinol 6 [cytosol] + Nicotinamide adenine dinucleotide phosphate [cytosol]
   Genes: k141_45_80 and k141_45_81 and k141_45_82 and k141_45_83 and k141_45_87 and k141_45_89

Other
1. Ammomnium proton dissociation (NH3c)
   H+ + Ammonia <-> Ammonium  (cytosol)
   Genes: none (spontaneous)

Biomass and maintenance functions
1. Nucleoside-triphosphatase (ATP) (NTP1), EC 3.6.1.15, 3.6.1.3, 3.6.1.5, 3.6.1.8, 3.6.3.1, 3.6.3.10, 3.6.3.11, 3.6.3.12, 3.6.3.14, 3.6.3.15, 3.6.3.16, 3.6.3.17, 3.6.3.18, 3.6.3.19, 3.6.3.2, 3.6.3.20, 3.6.3.21, 3.6.3.22, 3.6.3.23, 3.6.3.24, 3.6.3.25, 3.6.3.26, 3.6.3.27, 3.6.3.28, 3.6.3.29, 3.6.3.3, 3.6.3.30, 3.6.3.31, 3.6.3.32, 3.6.3.33, 3.6.3.34, 3.6.3.35, 3.6.3.36, 3.6.3.37, 3.6.3.38, 3.6.3.39, 3.6.3.4, 3.6.3.40, 3.6.3.41, 3.6.3.42, 3.6.3.43, 3.6.3.44, 3.6.3.46, 3.6.3.47, 3.6.3.48, 3.6.3.49, 3.6.3.5, 3.6.3.50, 3.6.3.51, 3.6.3.52, 3.6.3.53, 3.6.3.54, 3.6.3.6, 3.6.3.7, 3.6.3.8, 3.6.3.9, 3.6.4.1, 3.6.4.10, 3.6.4.11, 3.6.4.12, 3.6.4.13, 3.6.4.2, 3.6.4.3, 3.6.4.4, 3.6.4.5, 3.6.4.6, 3.6.4.7, 3.6.4.8, 3.6.4.9
   ATP + H2O -> ADP + H+ + Phosphate  (cytosol)
   Genes: k141_70_45 or k141_98_15
2. ATP maintenance requirement (ATPM), EC 3.6.1.15, 3.6.1.3, 3.6.1.5
   ATP + H2O -> ADP + H+ + Phosphate  (cytosol)

Gluconeogenesis
1. Pyruvate dehydrogenase (dihydrolipoamide) reversible (PDHbr), EC 2.3.1.12, 2.3.1.168
   S-Acetyldihydrolipoamide + Coenzyme A <-> Acetyl-CoA + Dihydrolipoamide  (cytosol)

Vitamin B6 metabolism
1. Pyridoxamine-pyruvic transaminase (PDYXPT_c)
   Pyridoxamine + Pyruvate <-> L-Alanine + Pyridoxal  (cytosol)

Phenylalanine metabolism
1. Phenethylamine oxidase (PEAMNO), EC 1.4.3.21, 1.4.3.22, 1.4.3.4, 1.4.3.6
   H2O + O2 + Phenethylamine -> Hydrogen peroxide + Ammonium + Phenylacetaldehyde  (cytosol)

Glyoxylate Biosynthesis
1. PHCHGS
   L 1 Pyrroline 3 hydroxy 5 carboxylate + H2O + H+ <-> L 4 Hydroxyglutamate semialdehyde  (cytosol)

Inorganic polyphosphates metabolism
1. Polyphosphate utilization  GDP dependent (PPK50_B)
   47 GDP + Polyphosphate 50 -> 47 GTP + Inorganic triphosphate  (cytosol)
   Genes: k141_26_37
2. Polyphosphate kinase  PolyP synthesis (PPK50r)
   47 ATP + Inorganic triphosphate <-> 47 ADP + Polyphosphate 50  (cytosol)
   Genes: k141_26_37

CoA Biosynthesis
1. 4'-Phosphopantothenate:L-cysteine ligase (PPNCL3), EC 6.3.2.5
   D-4'-Phosphopantothenate + ATP + L-Cysteine -> N-((R)-4-Phosphopantothenoyl)-L-cysteine + AMP + H+ + Diphosphate  (cytosol)
   Genes: k141_38_8

Translation
1. Pseudouridylate synthase (PSUDS)
   Alpha-D-Ribose 5-phosphate + Uracil -> H2O + Pseudouridine 5 phosphate  (cytosol)
   Genes: k141_112_86

ROS Detoxification
1. Superoxide dismutase (SPODM), EC 1.15.1.1
   2 H+ + 2 Superoxide anion -> Hydrogen peroxide + O2  (cytosol)
   Genes: k141_105_29

Glycogen and sucrose metabolism
1. Sucrose phosphate synthase (SPS), EC 2.4.1.14
   D-Fructose 6-phosphate + UDPglucose -> H+ + Sucrose 6-phosphate + UDP  (cytosol)
   Genes: k141_87_145

FUM transport
1. Succinate:fumarate antiporter (SUCFUMt)
   Fumarate [extracellular space] + Succinate [cytosol] <-> Fumarate [cytosol] + Succinate [extracellular space]
   Genes: k141_37_61

Thiamin Biosynthesis
1. THZSN
   L-Cysteine + 1-deoxy-D-xylulose + L-Tyrosine -> 4-Hydroxy-benzyl alcohol + 4-Methyl-5-(2-hydroxyethyl)-thiazole + CO2 + H2O + 2 H+ + Ammonium + Pyruvate  (cytosol)
   Genes: k141_105_21

Aminosugar metabolism
1. UDP-N-acetyl-D-glucosamine 2-epimerase (Hydrolysis) (UAG2EMA), EC 3.2.1.183, 5.1.3.14, 5.1.3.7
   H2O + UDP-N-acetyl-D-glucosamine <-> N-Acetyl-D-mannosamine + H+ + UDP  (cytosol)
   Genes: k141_65_20 or k141_70_90 or k141_87_86
2. UDP-N-acetylglucosamine 4-epimerase (UAG4Ei), EC 5.1.3.2, 5.1.3.7
   UDP-N-acetyl-D-glucosamine <-> UDP-N-acetyl-D-galactosamine  (cytosol)
   Genes: k141_70_90 or k141_87_39